Pathway: Biosynthesis of type II polyketide products - Actinoplanes sp. NBRC 14428
KEGG pathway actr01057
Organism: Actinoplanes sp. NBRC 14428 (Prokaryotes > Bacteria > Actinomycetota > Actinoplanes)
Projected from a reference pathway through KEGG orthologs, so not all of it need apply to this organism.
Class: Metabolism > Metabolism of terpenoids and polyketides

Reactions:
Tetracycline => Chlortetracycline. Tetracycline + FADH2 + Cl- + Oxygen + H+ <=> Chlortetracycline + FAD + 2 H2O (R11478, EC 1.14.19.49). Catalysed by tetracycline 7-halogenase / FADH2 O2-dependent halogenase: Asp14428_76420.
Octaketide bicyclic intermediate => (R)-Chiral alcohol. Octaketide bicyclic intermediate + NADPH + H+ <=> (R)-Chiral alcohol + NADP+ (R09309, EC 1.1.1.-). Catalysed by ketoreductase RED2: Asp14428_66900.
(R)-Chiral alcohol <=> (R)-Hemiketal (R09310). Catalysed by ketoreductase RED2: Asp14428_66900.
